Glycine, serine and threonine metabolism in Weissella cibaria
Subsystem of 137591.34 (emmamglass/ProbioticsAndWomensHealth), a genome-scale metabolic model of Weissella cibaria. It holds 12 reactions and 13 genes.
The model file names no subsystems; reactions are grouped by the subsystem or pathway that their identifiers have in BiGG, VMH, KEGG or MetaCyc, so a group may be only a fragment of its pathway.
Gene identifiers with a prefix, such as wcb:AO080_09880, appear to be sequence matches in KEGG and can belong to other species.

1. ATP:L-homoserine O-phosphotransferase, EC 2.7.1.39
   L-Homoserine + ATP => O-Phospho-L-homoserine + ADP + H+  (cytosol)
   Genes: wcb:AO080_09880

2. R09800, EC 3.5.4.44
   Ectoine + H2O <=> (2S)-2-acetamido-4-aminobutanoate  (cytosol)
   Genes: rue:DT065_02165 or hgi:ABY42_16910

3. Creatine amidinohydrolase, EC 3.5.3.3
   Creatine + H2O => Urea + Sarcosine  (cytosol)
   Genes: tpro:Ga0080559_TMP2015 or sedi:EBB79_00635

4. Aspartate Kinase, EC 2.7.2.4
   L-Aspartate + ATP <=> ADP + 4-Phospho-L-aspartate  (cytosol)
   Genes: wcb:AO080_09865

5. Aspartate-Semialdehyde Dehydrogenase, EC 1.2.1.11
   4-Phospho-L-aspartate + NADPH + H+ <=> L-Aspartate4-semialdehyde + NADP + Phosphate  (cytosol)
   Genes: wcb:AO080_09825 or kci:CKCE_0405

6. L-2,4-diaminobutyrate:2-oxoglutarate 4-aminotransferase, EC 2.6.1.-, 2.6.1.76
   L-Glutamate + L-Aspartate4-semialdehyde <=> L-2,4-Diaminobutyrate + 2-Oxoglutarate  (cytosol)
   Genes: thk:CCZ27_04215

7. Homoserine Dehydrogenase, EC 1.1.1.3
   NAD + L-Homoserine <=> NADH + H+ + L-Aspartate4-semialdehyde  (cytosol)
   Genes: wcb:AO080_10745

8. Homoserine Dehydrogenase, EC 1.1.1.3
   NADP + L-Homoserine <=> NADPH + H+ + L-Aspartate4-semialdehyde  (cytosol)
   Genes: wcb:AO080_10745

9. L-O-Phosphoserine phosphohydrolase, EC 3.1.3.3
   phosphoserine + H2O => Phosphate + L-Serine  (cytosol)
   Genes: tsh:Tsac_1880

10. 5,10-Methylenetetrahydrofolate:glycine hydroxymethyltransferase, EC 2.1.2.1
   L-Serine + Tetrahydrofolate <=> H2O + Glycine + 5-10-Methylenetetrahydrofolate  (cytosol)
   Genes: wcb:AO080_03385

11. D-Glycerate Dehydrogenase, EC 1.1.1.79, 1.1.1.81
   NADP + Glycerate <=> Hydroxypyruvate + NADPH + H+  (cytosol)
   Genes: are:AL755_14445

12. D-Glycerate Dehydrogenase, EC 1.1.1.26, 1.1.1.29, 1.1.1.81
   NAD + Glycerate <=> NADH + H+ + Hydroxypyruvate  (cytosol)
   Genes: are:AL755_14445